A KEGG organism pathway
Organism: Rhizobium sp. WYJ-E13 (Prokaryotes > Bacteria > Alphaproteobacteria > Rhizobium)
Derived from the reference map by orthology, which does not show that the pathway is active here.

Reaction sequence 1:
1) Uroporphyrinogen III => Precorrin 2. 2 S-Adenosyl-L-methionine + Uroporphyrinogen III <=> 2 S-Adenosyl-L-homocysteine + Precorrin 2 (R03194, EC 2.1.1.107). Catalysed by uroporphyrin-III C-methyltransferase / precorrin-2 dehydrogenase / sirohydrochlorin ferrochelatase: cysG (KQ933_06905), cysG (KQ933_24755); uroporphyrin-III C-methyltransferase: cobA (KQ933_11895).
2) Precorrin 2 => Precorrin 3A. S-Adenosyl-L-methionine + Precorrin 2 <=> S-Adenosyl-L-homocysteine + Precorrin 3A + H+ (R03948, EC 2.1.1.130). Catalysed by precorrin-2/cobalt-factor-2 C20-methyltransferase: KQ933_31295.
3) Precorrin 3A => Precorrin 3B. Precorrin 3A + Oxygen + NADH + H+ <=> Precorrin 3B + NAD+ + H2O (R05217, EC 1.14.13.83). Catalysed by precorrin-3B synthase: cobG (KQ933_31285).
4) Precorrin 3B => Precorrin 4. S-Adenosyl-L-methionine + Precorrin 3B <=> S-Adenosyl-L-homocysteine + Precorrin 4 (R05180, EC 2.1.1.131). Catalysed by precorrin-3B C17-methyltransferase / cobalt-factor III methyltransferase: KQ933_31300.
5) Precorrin 4 => Precorrin 5. S-Adenosyl-L-methionine + Precorrin 4 <=> S-Adenosyl-L-homocysteine + Precorrin 5 (R05181, EC 2.1.1.133). Catalysed by precorrin-4/cobalt-precorrin-4 C11-methyltransferase: cobM (KQ933_31315).
6) Precorrin 5 => Precorrin 6X. Precorrin 6X + Acetate + S-Adenosyl-L-homocysteine <=> Precorrin 5 + S-Adenosyl-L-methionine + H2O (R05219, EC 2.1.1.152). Catalysed by precorrin-6A synthase: cobF (KQ933_31280).
7) Precorrin 6X => Precorrin 6Y. Precorrin 6Y + NADP+ <=> Precorrin 6X + NADPH + H+ (R05150, EC 1.3.1.54). Catalysed by precorrin-6A/cobalt-precorrin-6A reductase: KQ933_31305.
8) Precorrin 6Y => Precorrin 8X. 2 S-Adenosyl-L-methionine + Precorrin 6Y <=> 2 S-Adenosyl-L-homocysteine + Precorrin 8X + CO2 (R05149, EC 2.1.1.132). Catalysed by precorrin-6B C5,15-methyltransferase / cobalt-precorrin-6B C5,C15-methyltransferase: cbiE (KQ933_31310).
9) Precorrin 8X <=> Hydrogenobyrinate (R05177, EC 5.4.99.61). Catalysed by precorrin-8X/cobalt-precorrin-8 methylmutase: KQ933_31290.
10) Hydrogenobyrinate => Hydrogenobyrinate a,c diamide. Hydrogenobyrinate + 2 L-Glutamine + 2 ATP + 2 H2O <=> Hydrogenobyrinate a,c diamide + 2 Orthophosphate + 2 L-Glutamate + 2 ADP (R05224, EC 6.3.5.9). Catalysed by cobyrinic acid a,c-diamide synthase: KQ933_11890.
11) Hydrogenobyrinate a,c diamide => Cob(II)yrinate a,c diamide. Hydrogenobyrinate a,c diamide + Cobalt ion + ATP + H2O <=> Cob(II)yrinate a,c diamide + Orthophosphate + ADP + H+ (R05227, EC 6.6.1.2). Catalysed by cobaltochelatase CobN: cobN (KQ933_11945); cobaltochelatase CobS: cobS (KQ933_17960); cobaltochelatase CobT: cobT (KQ933_17955).

Reaction sequence 2 (genes listed for only part of it):
1) Uroporphyrinogen III => Precorrin 2. Reaction R03194 (cysG, cobA), as in step 1 of reaction sequence 1.
2) Precorrin 2 => Sirohydrochlorin. Precorrin 2 + NAD+ <=> Sirohydrochlorin + NADH + H+ (R03947, EC 1.3.1.76). Catalysed by uroporphyrin-III C-methyltransferase / precorrin-2 dehydrogenase / sirohydrochlorin ferrochelatase: cysG.
3) Sirohydrochlorin => Cobalt-sirohydrochlorin. Reaction R05807. No gene is listed for this step.
4) Cobalt-sirohydrochlorin => Cobalt-factor III. Cobalt-sirohydrochlorin + S-Adenosyl-L-methionine <=> Cobalt-factor III + S-Adenosyl-L-homocysteine (R05808, EC 2.1.1.151). Catalysed by precorrin-2/cobalt-factor-2 C20-methyltransferase: KQ933_31295.
5) Cobalt-factor III => Cobalt-precorrin 4. S-Adenosyl-L-methionine + Cobalt-factor III + Reduced acceptor <=> S-Adenosyl-L-homocysteine + Cobalt-precorrin 4 + Acceptor (R11580, EC 2.1.1.272). Catalysed by precorrin-3B C17-methyltransferase / cobalt-factor III methyltransferase: KQ933_31300.
6) Cobalt-precorrin 4 => Cobalt-precorrin 5A. Cobalt-precorrin 4 + S-Adenosyl-L-methionine <=> Cobalt-precorrin 5A + S-Adenosyl-L-homocysteine (R05810, EC 2.1.1.271). Catalysed by precorrin-4/cobalt-precorrin-4 C11-methyltransferase: cobM.
7) Cobalt-precorrin 5A => Cobalt-precorrin 5B. Cobalt-precorrin 5A + H2O <=> Cobalt-precorrin 5B + Acetaldehyde (R07772, EC 3.7.1.12). Catalysed by cobalt-precorrin 5A hydrolase: KQ933_11915.
8) Cobalt-precorrin 5B => Cobalt-precorrin 6. Reaction R07773. No gene is listed for this step.
9) Cobalt-precorrin 6 => Cobalt-dihydro-precorrin 6. Cobalt-precorrin 6 + NADH + H+ <=> Cobalt-dihydro-precorrin 6 + NAD+ (R05812, EC 1.3.1.106). Catalysed by precorrin-6A/cobalt-precorrin-6A reductase: KQ933_31305.
10) Cobalt-dihydro-precorrin 6 => Cobalt-precorrin 7. Cobalt-dihydro-precorrin 6 + S-Adenosyl-L-methionine <=> Cobalt-precorrin 7 + S-Adenosyl-L-homocysteine + CO2 (R07774, EC 2.1.1.196). Catalysed by precorrin-6B C5,15-methyltransferase / cobalt-precorrin-6B C5,C15-methyltransferase: cbiE.
11) Cobalt-precorrin 7 => Cobalt-precorrin 8. Cobalt-precorrin 7 + S-Adenosyl-L-methionine <=> Cobalt-precorrin 8 + S-Adenosyl-L-homocysteine (R07775, EC 2.1.1.289). Catalysed by precorrin-6B C5,15-methyltransferase / cobalt-precorrin-6B C5,C15-methyltransferase: cbiE.
12) Cobalt-precorrin 8 <=> Cobyrinate (R05814, EC 5.4.99.60). Catalysed by precorrin-8X/cobalt-precorrin-8 methylmutase: KQ933_31290.
13) Cobyrinate => Cob(II)yrinate a,c diamide. Cobyrinate + 2 L-Glutamine + 2 ATP + 2 H2O <=> Cob(II)yrinate a,c diamide + 2 L-Glutamate + 2 ADP + 2 Orthophosphate (R05815, EC 6.3.5.11). Catalysed by cobyrinic acid a,c-diamide synthase: KQ933_11890.

Reaction sequence 3 (genes listed for only part of it):
1) L-Glutamate => L-Glutamyl-tRNA(Glu). tRNA(Glu) + L-Glutamate + ATP <=> L-Glutamyl-tRNA(Glu) + Diphosphate + AMP (R05578, EC 6.1.1.17). Catalysed by glutamyl-tRNA synthetase: gltX (KQ933_17110).
2) L-Glutamyl-tRNA(Glu) => (S)-4-Amino-5-oxopentanoate. Reaction R04109. No gene is listed for this step.
3) (S)-4-Amino-5-oxopentanoate => 5-Aminolevulinate. Reaction R02272. No gene is listed for this step.
4) 5-Aminolevulinate => Porphobilinogen. 2 5-Aminolevulinate <=> Porphobilinogen + 2 H2O (R00036, EC 4.2.1.24). Catalysed by porphobilinogen synthase: hemB (KQ933_04775).
5) Porphobilinogen => Hydroxymethylbilane. 4 Porphobilinogen + H2O <=> Hydroxymethylbilane + 4 Ammonia (R00084, EC 2.5.1.61). Catalysed by hydroxymethylbilane synthase: hemC (KQ933_18370).
6) Hydroxymethylbilane => Uroporphyrinogen III. Hydroxymethylbilane <=> Uroporphyrinogen III + H2O (R03165, EC 4.2.1.75). Catalysed by uroporphyrinogen-III synthase: KQ933_18375.
7) Uroporphyrinogen III => Coproporphyrinogen III. Uroporphyrinogen III <=> Coproporphyrinogen III + 4 CO2 (R03197, EC 4.1.1.37). Catalysed by uroporphyrinogen decarboxylase: hemE (KQ933_19570).
8) Coproporphyrinogen III => Protoporphyrinogen IX. Coproporphyrinogen III + Oxygen <=> Protoporphyrinogen IX + 2 CO2 + 2 H2O (R03220, EC 1.3.3.3). Catalysed by coproporphyrinogen III oxidase: hemF (KQ933_13665). Alternatively: Coproporphyrinogen III + 2 S-Adenosyl-L-methionine <=> Protoporphyrinogen IX + 2 CO2 + 2 L-Methionine + 2 5'-Deoxyadenosine (R06895, EC 1.3.98.3). Catalysed by oxygen-independent coproporphyrinogen III oxidase: hemN (KQ933_28930).
9) Protoporphyrinogen IX => Protoporphyrin. Protoporphyrinogen IX + 3 Acceptor <=> Protoporphyrin + 3 Reduced acceptor (R12605, EC 1.3.99.-). Catalysed by protoporphyrinogen IX oxidase: hemJ (KQ933_19565), KQ933_21785.
10) Protoporphyrin => Heme. Protoporphyrin + Fe2+ <=> Heme + 2 H+ (R00310, EC 4.98.1.1). Catalysed by protoporphyrin/coproporphyrin ferrochelatase: hemH (KQ933_16560).

Reaction sequence 4 (genes listed for only part of it):
1) Cob(II)yrinate a,c diamide => Adenosyl cobyrinate a,c diamide. 2 ATP + 2 Cob(II)yrinate a,c diamide + [Reduced NADPH---hemoprotein reductase] <=> 2 Triphosphate + 2 Adenosyl cobyrinate a,c diamide + [Oxidized NADPH---hemoprotein reductase] (R12184, EC 2.5.1.17). Catalysed by cob(I)alamin adenosyltransferase: KQ933_17800; cob(I)alamin adenosyltransferase: cobO (KQ933_11940).
2) Adenosyl cobyrinate a,c diamide => Adenosyl cobyrinate hexaamide. Adenosyl cobyrinate a,c diamide + 4 L-Glutamine + 4 ATP + 4 H2O <=> Adenosyl cobyrinate hexaamide + 4 L-Glutamate + 4 Orthophosphate + 4 ADP (R05225, EC 6.3.5.10). Catalysed by adenosylcobyric acid synthase: KQ933_11965.
3) Adenosyl cobyrinate hexaamide => Adenosyl cobinamide. ATP + Adenosyl cobyrinate hexaamide + (R)-1-Aminopropan-2-ol <=> ADP + Orthophosphate + Adenosyl cobinamide (R07302, EC 6.3.1.10). Catalysed by cobalamin biosynthesis protein CobC: cobD (KQ933_11885); adenosylcobinamide-phosphate synthase: cbiB (KQ933_11880).
4) Adenosyl cobinamide => Adenosyl cobinamide phosphate. Adenosyl cobinamide + ATP <=> Adenosyl cobinamide phosphate + ADP (R05221, EC 2.7.1.156). Catalysed by adenosylcobinamide kinase / adenosylcobinamide-phosphate guanylyltransferase: cobU (KQ933_11955). Alternatively: Adenosyl cobinamide + GTP <=> Adenosyl cobinamide phosphate + GDP (R06558, EC 2.7.1.156). Catalysed by adenosylcobinamide kinase / adenosylcobinamide-phosphate guanylyltransferase: cobU.
- Alternative to steps 3-4: Adenosyl cobyrinate hexaamide => Adenosyl cobinamide phosphate. Adenosyl cobyrinate hexaamide + D-1-Aminopropan-2-ol O-phosphate + ATP <=> Adenosyl cobinamide phosphate + ADP + Orthophosphate (R06529, EC 6.3.1.10). Catalysed by cobalamin biosynthesis protein CobC: cobD; adenosylcobinamide-phosphate synthase: cbiB.
5) Adenosyl cobinamide phosphate => Adenosine-GDP-cobinamide. Adenosyl cobinamide phosphate + GTP <=> Adenosine-GDP-cobinamide + Diphosphate (R05222, EC 2.7.7.62). Catalysed by adenosylcobinamide kinase / adenosylcobinamide-phosphate guanylyltransferase: cobU.
6) New starting compound: Dimethylbenzimidazole => N1-(5-Phospho-alpha-D-ribosyl)-5,6-dimethylbenzimidazole. Nicotinate D-ribonucleotide + Dimethylbenzimidazole <=> Nicotinate + N1-(5-Phospho-alpha-D-ribosyl)-5,6-dimethylbenzimidazole + H+ (R04148, EC 2.4.2.21). Catalysed by nicotinate-nucleotide--dimethylbenzimidazole phosphoribosyltransferase: cobT (KQ933_08805).
7) N1-(5-Phospho-alpha-D-ribosyl)-5,6-dimethylbenzimidazole => alpha-Ribazole. Reaction R04594. No gene is listed for this step.
8) Adenosine-GDP-cobinamide + alpha-Ribazole => Cobamide coenzyme. Cobamide coenzyme + GMP <=> Adenosine-GDP-cobinamide + alpha-Ribazole (R05223, EC 2.7.8.26). Catalysed by adenosylcobinamide-GDP ribazoletransferase: KQ933_08810.

Further reactions:
- Coproporphyrin III => Fe-coproporphyrin III. Fe-coproporphyrin III + 2 H+ <=> Coproporphyrin III + Fe2+ (R11329, EC 4.99.1.9). Catalysed by protoporphyrin/coproporphyrin ferrochelatase: hemH.
- Glycine => 5-Aminolevulinate. Succinyl-CoA + Glycine <=> 5-Aminolevulinate + CoA + CO2 (R00830, EC 2.3.1.37). Catalysed by 5-aminolevulinate synthase: hemA (KQ933_18060).
- Sirohydrochlorin => Siroheme. Siroheme + 2 H+ <=> Fe2+ + Sirohydrochlorin (R02864, EC 4.99.1.4). Catalysed by uroporphyrin-III C-methyltransferase / precorrin-2 dehydrogenase / sirohydrochlorin ferrochelatase: cysG.
- Cob(II)yrinate a,c diamide => Cob(I)yrinate a,c diamide. 2 Cob(II)yrinate a,c diamide + Reduced FMN <=> 2 Cob(I)yrinate a,c diamide + FMN + 2 H+ (R05218, EC 1.16.8.-). Catalysed by cob(II)yrinic acid a,c-diamide reductase: KQ933_07860.
- Cob(I)yrinate a,c diamide => Adenosyl cobyrinate a,c diamide. Cob(I)yrinate a,c diamide + ATP <=> Adenosyl cobyrinate a,c diamide + Triphosphate (R05220, EC 2.5.1.17). Catalysed by cob(I)alamin adenosyltransferase: KQ933_17800; cob(I)alamin adenosyltransferase: cobO.
- Uroporphyrinogen I => Coproporphyrinogen I. Uroporphyrinogen I <=> Coproporphyrinogen I + 4 CO2 (R04972, EC 4.1.1.37). Catalysed by uroporphyrinogen decarboxylase: hemE.
- Fe2+ => Fe3+. Oxygen + 4 Fe2+ + 4 H+ <=> 4 Fe3+ + 2 H2O (R00078, EC 1.16.3.1). Catalysed by bacterioferritin: bfr (KQ933_19360).
- Heme => Heme O. Heme + H2O + trans,trans-Farnesyl diphosphate <=> Heme O + Diphosphate (R07411, EC 2.5.1.141). Catalysed by heme o synthase: KQ933_02575.
- Heme O => Heme A. Heme O + H2O + 2 Acceptor <=> Heme A + 2 Reduced acceptor (R07412, EC 1.17.99.9). Catalysed by heme a synthase: KQ933_04975.
- Heme => Biliverdin-IX-delta + Fe2+. Heme + 3 Reduced acceptor + 3 Oxygen <=> Biliverdin-IX-delta + CO + Fe2+ + 3 Acceptor + 3 H2O (R11816, EC 1.14.99.58). Catalysed by heme oxygenase (biliverdin-IX-beta and delta-forming): KQ933_13890.
- Heme => Biliverdin-IX-beta + Fe2+. Heme + 3 Reduced acceptor + 3 Oxygen <=> Biliverdin-IX-beta + CO + Fe2+ + 3 Acceptor + 3 H2O (R11817, EC 1.14.99.58). Catalysed by heme oxygenase (biliverdin-IX-beta and delta-forming): KQ933_13890.
- Cob(I)alamin => Cobamide coenzyme. ATP + Cob(I)alamin <=> Triphosphate + Cobamide coenzyme (R01492, EC 2.5.1.17). Catalysed by cob(I)alamin adenosyltransferase: KQ933_17800; cob(I)alamin adenosyltransferase: cobO.
- Cobinamide => Adenosyl cobinamide. ATP + Cobinamide <=> Triphosphate + Adenosyl cobinamide (R07268, EC 2.5.1.17). Catalysed by cob(I)alamin adenosyltransferase: KQ933_17800; cob(I)alamin adenosyltransferase: cobO.

The pathway described above: Porphyrin metabolism - Rhizobium sp. WYJ-E13
KEGG pathway rhiw00860
Class: Metabolism > Metabolism of cofactors and vitamins

Porphyrins are a group of chemical compounds with the backbone ring structure consisting of four linked pyrrole units. Metal complexes of porphyrins, as well as those of corrinoids with the one-carbon shorter ring structure, play important biological roles. They include iron-containing heme, magnesium-containing chlorophyll, nickel-containing coenzyme F430 and cobalt-containing cobamide (such as vitamin B12 coenzyme) as shown in this map.

Modules complete in this genome:
- Cobalamin biosynthesis, aerobic, uroporphyrinogen III => precorrin 2 => cobyrinate a,c-diamide (M00925)
